BiGGr 562_28698, a genome-scale metabolic model of Escherichia coli (genome 562.28698): subsystems with one or two reactions
The model file names no subsystems; reactions are grouped by the subsystem or pathway that their identifiers have in BiGG, VMH, KEGG or MetaCyc, so a group may be only a fragment of its pathway.

tRNA Charging
1. Glutamyl-tRNA synthetase (__Ecoli_panGEMs__GLUTRS)
   TRNA (Glu) + ATP(4-) + L-glutamate(1-) -> L-Glutamyl-tRNA(Glu) + adenosine 5'-monophosphate(2-) + diphosphate(3-)  (cytosol)
   Genes: NGEAGJBI_04880

Vitamin B6 metabolism
1. Pyridoxine:NADP+4-oxidoreductase (PYDXOR), EC 1.1.1.65
   NADP(3-) + pyridoxine -> hydron + NADPH(4-) + pyridoxal  (cytosol)
   Genes: NGEAGJBI_03716

Lipopolysaccharide Biosynthesis Recycling
1. Phosphoethanolamine lipid IVa transport via vector periplasm to extracellular (__Ecoli_panGEMs__ENLIPIDAt2ex)
   1' Phosphoethanolamin lipidIVa [periplasm] -> Periplasmic lipid A binding protein [periplasm] + 1' Phosphoethanolamin lipidIVa [extracellular space]
   Genes: NGEAGJBI_03713